One subsystem of Path2Models BMID000000142416, a genome-scale metabolic model of Listeria monocytogenes FSL R2-561: 7 reactions and 5 genes.
The model assigns no subsystems; reactions are grouped by the KEGG pathway of their KEGG reaction, so a group may be only a fragment of its pathway. Arrows are two-way because the pipeline did not curate directions.

1. Succinate-semialdehyde:NADP+ oxidoreductase, EC 1.2.1.16, 1.2.1.79
   2 H(+) + succinate(2-) + NADPH <=> 4-oxobutanoate + H2O + NADP(+)  (intracellular)
   Genes: LMKG_02378

2. Succinate-semialdehyde:NAD+ oxidoreductase, EC 1.2.1.16, 1.2.1.24
   2 H(+) + NADH(2-) + succinate(2-) <=> 4-oxobutanoate + H2O + NAD(+)  (intracellular)
   Genes: LMKG_02378

3. 3,4-dihydroxyphenylethyleneglycol:NAD+ oxidoreductase, EC 1.1.1.1
   3,4-dihydroxyphenylethyleneglycol + NAD(+) <=> H(+) + NADH(2-) + 3,4-dihydroxymandelaldehyde  (intracellular)
   Genes: LMKG_00566

4. L-tyrosine:2-oxoglutarate aminotransferase, EC 2.6.1.1, 2.6.1.5, 2.6.1.57, 2.6.1.9
   2-oxoglutarate + L-tyrosine zwitterion <=> 3-(4-hydroxyphenyl)pyruvate + L-glutamate  (intracellular)
   Genes: LMKG_00438 or LMKG_00409

5. L-Tyrosine:oxygen oxidoreductase (deaminating), EC 1.4.3.2
   H(+) + H2O + dioxygen + L-tyrosine zwitterion <=> H(+) + NH4(+) + 3-(4-hydroxyphenyl)pyruvate + hydrogen peroxide  (intracellular)
   Genes: LMKG_00409 or LMKG_00438

6. L-tyrosine:pyruvate aminotransferase, EC 2.6.1.58
   pyruvate + L-tyrosine zwitterion <=> 3-(4-hydroxyphenyl)pyruvate + L-alanine zwitterion  (intracellular)
   Genes: LMKG_00409 or LMKG_00438

7. R03943, EC 2.1.1.-
   H(+) + S-adenosyl-L-homocysteine + Hordenine <=> S-adenosyl-L-methionine + N-methyltyraminium  (intracellular)
   Genes: LMKG_02652

Genes: LMKG_02378, LMKG_00566, LMKG_00438, LMKG_00409, LMKG_02652

Subsystem: Tyrosine metabolism